alaninedegradationII(toD-lactate) in an organism or community that the file does not name
Subsystem of PlantCoreMetabolism v2.0.0 (cropsinsilico/tissue-specific-FBA-models), a genome-scale metabolic model of an organism or community that the file does not name. It holds 4 reactions.

1. ALANINE-AMINOTRANSFERASE-RXN:Alanine aminotransferase (ALANINE_AMINOTRANSFERASE_RXN_x), EC 2.6.1.2
   L-ALPHA-ALANINE + 2-KETOGLUTARATE <=> Pyruvate + L-Glutamate  (peroxisome)

2. ALANINE-AMINOTRANSFERASE-RXN:Alanine aminotransferase (ALANINE_AMINOTRANSFERASE_RXN_c), EC 2.6.1.2
   L-ALPHA-ALANINE + 2-KETOGLUTARATE <=> Pyruvate + L-Glutamate  (cytoplasm)

3. ALANINE-AMINOTRANSFERASE-RXN:Alanine aminotransferase (ALANINE_AMINOTRANSFERASE_RXN_m), EC 2.6.1.2
   L-ALPHA-ALANINE + 2-KETOGLUTARATE <=> Pyruvate + L-Glutamate  (mitochondrion)

4. GLUTAMATE-DEHYDROGENASE-RXN:Glutamate dehydrogenase (GLUTAMATE_DEHYDROGENASE_RXN_m), EC 1.4.1.2
   L-Glutamate + NAD + H2O => H+ + 2-KETOGLUTARATE + NH3 + NADH  (mitochondrion)